AGORA2 Mycobacterium avium subsp avium ATCC 25291: Glutamate metabolism
Organism: Mycobacterium avium subsp avium ATCC 25291
10 reactions and 13 genes.
Reactions are grouped by the subsystem they have in other AGORA2 strains.

1. glutamate racemase, EC 5.1.1.3
   D-Glutamate <=> L-glutamate  (cytoplasm)
   Genes: 553481.3.peg.1331

2. Glutamine Synthetase, EC 6.3.1.2
   ATP + L-glutamate + Ammonium => ADP + L-glutamine + proton + hydrogenphosphate  (cytoplasm)
   Genes: 553481.3.peg.1904 or 553481.3.peg.1908

3. glutaminase, EC 1.4.1.13, 1.4.7.1, 3.5.1.2, 3.5.1.38, 4.3.3.6, 6.3.4.2, 6.3.5.2, 6.3.5.4, 6.3.5.5
   L-glutamine + Water => L-glutamate + Ammonium  (cytoplasm)
   Genes: g.2261.peg.289

4. Glutamate Decarboxylase, EC 4.1.1.15
   L-glutamate + proton => 4-Aminobutanoate + Carbon dioxide  (cytoplasm)
   Genes: g.2261.peg.3679 or g.2261.peg.806

5. 4-aminobutyrate transaminase, EC 2.6.1.19
   4-Aminobutanoate + 2-Oxoglutarate => L-glutamate + Succinic semialdehyde  (cytoplasm)
   Genes: g.2261.peg.2135

6. glutamate dehydrogenase (NAD), EC 1.4.1.4
   L-glutamate + Water + Nicotinamide adenine dinucleotide => 2-Oxoglutarate + proton + Nicotinamide adenine dinucleotide - reduced + Ammonium  (cytoplasm)
   Genes: 553481.3.peg.1475

7. L-Glutamate:NADP+ oxidoreductase (transaminating), EC 1.4.1.13
   2 L-glutamate + Nicotinamide adenine dinucleotide phosphate <=> 2-Oxoglutarate + L-glutamine + proton + Nicotinamide adenine dinucleotide phosphate - reduced  (cytoplasm)
   Genes: g.2261.peg.49 and g.2261.peg.322

8. glutamate synthase (NADPH), EC 1.4.1.13
   2-Oxoglutarate + L-glutamine + proton + Nicotinamide adenine dinucleotide phosphate - reduced => 2 L-glutamate + Nicotinamide adenine dinucleotide phosphate  (cytoplasm)
   Genes: 553481.3.peg.171 or 553481.3.peg.172

9. 1-pyrroline-5-carboxylate dehydrogenase, EC 1.5.1.12
   1-Pyrroline-5-carboxylate + 2 Water + Nicotinamide adenine dinucleotide => L-glutamate + proton + Nicotinamide adenine dinucleotide - reduced  (cytoplasm)
   Genes: g.2261.peg.90

10. 1-pyrroline-5-carboxylate dehydrogenase, EC 1.5.1.12
   L-Glutamate 5-semialdehyde + Water + Nicotinamide adenine dinucleotide => L-glutamate + 2 proton + Nicotinamide adenine dinucleotide - reduced  (cytoplasm)
   Genes: g.2261.peg.90